Organism: Chlamydia trachomatis 434/Bu
Category: Metabolite Pathway / Metabolic
Propagated by homology from SMP0000903

Description:
The degradation of galactose, also known as Leloir pathway, requires 3 main enzymes once Beta-D-galactose has been converted to galactose through an Aldose-1-epimerase. These are: galactokinase , galactose-1-phosphate uridylyltransferase and UDP-glucose 4-epimerase. Beta-D-galactose can be uptaken from the environment through a galactose proton symporter. It can also be produced by lactose degradation involving a lactose permease to uptake lactose from the environment and a beta-galactosidase to turn lactose into Beta-D-galactose. Galactose is degraded through the following process: Beta-D-galactose is introduced into the cytoplasm through a galactose proton symporter, or it can be synthesized from an alpha lactose that is introduced into the cytoplasm through a lactose permease. Alpha lactose interacts with water through a beta-galactosidase resulting in a beta-D-glucose and beta-D-galactose. Beta-D-galactose is isomerized into D-galactose. D-Galactose undergoes phosphorylation through a galactokinase, hence producing galactose 1 phosphate. On the other side of the pathway, a gluose-1-phosphate (product of the interaction of alpha-D-glucose 6-phosphate with a phosphoglucomutase resulting in a alpha-D-glucose-1-phosphate, an isomer of Glucose 1-phosphate, or an isomer of Beta-D-glucose 1-phosphate) interacts with UTP and a hydrogen ion in order to produce a uridine diphosphate glucose. This is followed by the interaction of galactose-1-phosphate with an established amount of uridine diphosphate glucose through a galactose-1-phosphate uridylyltransferase, which in turn output a glucose-1-phosphate and a uridine diphosphate galactose. The glucose -1-phosphate is transformed into a uridine diphosphate glucose through UTP--glucose-1-phosphate uridylyltransferase. The product, uridine diphosphate glucose, can undergo a reversible reaction in which it can be turned into uridine diphosphategalactose through an UDP-glucose 4-epimerase, and so the cycle can keep going as long as more lactose or galactose is imported into the cell.

Pathway: Galactose Degradation/Leloir Pathway (SMP0448605)